1249654.3 (emmamglass/PATHGENN): Glycolysis / Gluconeogenesis
Organism: Ehrlichia chaffeensis str. Osceola
14 reactions and 14 genes.
The model file names no subsystems; reactions are grouped by the subsystem or pathway that their identifiers have in BiGG, VMH, KEGG or MetaCyc, so a group may be only a fragment of its pathway.
The model names genes by KEGG entries, such as ech:ECH_0992. These are probably homologs, not this organism's own genes.

1. Enzyme N6-(Dihydrolipoyl)Lysine:Nad+ Oxidoreductase; Dihydrolipoyl Dehydrogenase (rxn31329_c), EC 1.8.1.4
   Dihydrolipoamide-E + NAD ⇌ Enzyme N6-(lipoyl)lysine + NADH + H+  (cytosol)
   Genes: ech:ECH_0992 or ech:ECH_0509

2. DIHYDLIPACETRANS-RXN (rxn38077_c), EC 2.3.1.12
   Acetyl-CoA + Dihydrolipoamide ⇌ S-Acetyldihydrolipoamide + CoA  (cytosol)
   Genes: echa:ECHHL_0966

3. 2-(alpha-Hydroxyethyl)thiamine diphosphate:lipoamide (rxn34254_c), EC 1.2.4.1
   Lipoamide + 2-Hydroxyethyl-ThPP ⇌ TPP + S-Acetyldihydrolipoamide  (cytosol)
   Genes: ech:ECH_0149 or ech:ECH_0220

4. pyruvate dehydrogenase E1 component alpha subunit (rxn31361_c), EC 1.2.4.1, 2.2.1.6, 4.1.1.1
   Pyruvate + TPP + H+ → 2-Hydroxyethyl-ThPP + CO2  (cytosol)
   Genes: ech:ECH_0149 or ech:ECH_0220

5. rxn00544 (rxn00544_c), EC 4.1.1.1
   TPP + Acetaldehyde → 2-Hydroxyethyl-ThPP  (cytosol)

6. 2-Phospho-D-glycerate 2,3-phosphomutase (rxn35234_c), EC 5.4.2.1, 5.4.2.11, 5.4.2.12
   3-Phosphoglycerate ⇌ 2-Phospho-D-glycerate  (cytosol)
   Genes: ech:ECH_0505

7. 14-3-2-protein (rxn37953_c), EC 4.2.1.11
   2-Phospho-D-glycerate ⇌ Phosphoenolpyruvate + H2O  (cytosol)
   Genes: ech:ECH_0544

8. 3-PGK (rxn38257_c), EC 2.7.2.3
   ATP + 3-Phosphoglycerate ⇌ 1,3-Bisphospho-D-glycerate + ADP  (cytosol)
   Genes: echa:ECHHL_1004

9. 3-phosphoglyceraldehyde dehydrogenase (rxn38113_c), EC 1.2.1.12, 1.2.1.59
   NAD + Phosphate + Glyceraldehyde3-phosphate ⇌ NADH + H+ + 1,3-Bisphospho-D-glycerate  (cytosol)
   Genes: echa:ECHHL_0021

10. 1,6-Diphosphofructose aldolase (rxn38097_c), EC 4.1.2.13
   1,6-di-O-phosphonato-beta-D-fructofuranose ⇌ Glycerone-phosphate + Glyceraldehyde3-phosphate  (cytosol)
   Genes: ech:ECH_0097

11. Triosephosphate Isomerase (rxn33035_c), EC 5.3.1.1
   Glyceraldehyde3-phosphate ⇌ Glycerone-phosphate  (cytosol)
   Genes: ech:ECH_0646

12. D-fructose 1,6-diphosphatase (rxn30665_c), EC 3.1.3.11
   H2O + 1,6-di-O-phosphonato-beta-D-fructofuranose ⇌ Phosphate + 6-O-phosphonato-beta-D-fructofuranose  (cytosol)
   Genes: ech:ECH_0356

13. ALCOHOL-DEHYDROG-RXN (rxn38034_c), EC 1.1.1.1, 1.1.1.71
   Ethanol + NAD ⇌ NADH + H+ + Acetaldehyde  (cytosol)
   Genes: myt:MYE_00095

14. Phosphoglucomutase (rxn33867_c), EC 5.4.2.2, 5.4.2.5
   Glucose-1-phosphate ⇌ D-glucose-6-phosphate  (cytosol)
   Genes: scou:SCORR_v1c07590

Genes: ech:ECH_0544, ech:ECH_0992, ech:ECH_0509, echa:ECHHL_0966, ech:ECH_0505, echa:ECHHL_1004, ech:ECH_0097, ech:ECH_0356, ech:ECH_0149, ech:ECH_0220, myt:MYE_00095, scou:SCORR_v1c07590, ech:ECH_0646, echa:ECHHL_0021